One subsystem of Lactobacillus fermentum L930BB (Tjmoutinho/Lactobacillus), a genome-scale metabolic model of Limosilactobacillus fermentum L930BB: 10 reactions and 9 genes.
The model file names no subsystems; reactions are grouped by the subsystem or pathway that their identifiers have in BiGG, VMH, KEGG or MetaCyc, so a group may be only a fragment of its pathway.

1. L-Tyrosine:2-oxoglutarate aminotransferase, EC 2.6.1.1, 2.6.1.5, 2.6.1.57
   2-Oxoglutarate + L-Tyrosine <=> L-Glutamate + p-hydroxyphenylpyruvate  (cytosol)
   Genes: (1407052_._3_._peg_._1990 or 1407052_._3_._peg_._352 or 1407052_._3_._peg_._625 or 1407052_._3_._peg_._701 or 1407052_._3_._peg_._956) or 1407052_._3_._peg_._1990 or 1407052_._3_._peg_._817

2. (1R,6R)-6-hydroxy-2-succinylcyclohexa-2,4-diene-1-carboxylate hydrolyase (2-succinylbenzoate-forming), EC 4.2.1.113
   SHCHC => H2O + Succinylbenzoate  (cytosol)
   Genes: 1407052_._3_._peg_._453

3. O-Succinylbenzoate:CoA ligase (AMP-forming), EC 6.2.1.26
   ATP + CoA + Succinylbenzoate => PPi + AMP + H+ + Succinylbenzoyl-CoA  (cytosol)
   Genes: 1407052_._3_._peg_._405

4. 4-(2-carboxyphenyl)-4-oxobutanoyl-CoA dehydratase (cyclizing), EC 4.1.3.36
   H+ + Succinylbenzoyl-CoA => H2O + 1,4-Dihydroxy-2-naphthoyl-CoA  (cytosol)
   Genes: 1407052_._3_._peg_._404

5. rxn03397_c, EC 2.1.1.201
   S-Adenosyl-L-methionine + 2-Octaprenyl-6-methoxy-1,4-benzoquinone => S-Adenosyl-homocysteine + H+ + 2-Octaprenyl-3-methyl-6-methoxy-1,4-benzoquinone  (cytosol)

6. 2-Octaprenyl-3-methyl-6-methoxy-1,4-benzoquinone ,NADPH2:oxygen oxidoreductase, EC 1.14.13.-
   NADPH + O2 + H+ + 2-Octaprenyl-3-methyl-6-methoxy-1,4-benzoquinone => H2O + NADP + 2-Octaprenyl-3-methyl-5-hydroxy-6-methoxy-1,4-benzoquinone  (cytosol)

7. 3-demethylubiquinone-9 3-o-methyltransferase, EC 2.1.1.64
   S-Adenosyl-L-methionine + 2-Octaprenyl-3-methyl-5-hydroxy-6-methoxy-1,4-benzoquinone => S-Adenosyl-homocysteine + H+ + Ubiquinone-8  (cytosol)

8. all-trans-octaprenyl-diphosphate:4-hydroxybenzoate 3-octaprenyltransferase, EC 2.5.1.-, 2.5.1.39
   4-Hydroxybenzoate + Farnesylfarnesylgeraniol => PPi + H+ + 3-Octaprenyl-4-hydroxybenzoate  (cytosol)

9. 3-octaprenyl-4-hydroxybenzoate carboxy-lyase, EC 4.1.1.-
   H+ + 3-Octaprenyl-4-hydroxybenzoate => CO2 + 2-Octaprenylphenol  (cytosol)

10. S-adenosyl-L-methionine:3-(all-trans-octaprenyl)benzene-1,2-diol 2-O-methyltransferase, EC 2.1.1.222
   S-Adenosyl-L-methionine + 2-Octaprenyl-6-hydroxyphenol => S-Adenosyl-homocysteine + H+ + 2-Octaprenyl-6-methoxyphenol  (cytosol)

Genes: 1407052_._3_._peg_._1990, 1407052_._3_._peg_._352, 1407052_._3_._peg_._625, 1407052_._3_._peg_._701, 1407052_._3_._peg_._956, 1407052_._3_._peg_._817, 1407052_._3_._peg_._404, 1407052_._3_._peg_._405, 1407052_._3_._peg_._453

Subsystem: Ubiquinone and other terpenoid-quinone biosynthesis